Glucosinolate biosynthesis in Bacteroides intestinalis
Subsystem of 329854.497 (emmamglass/ProbioticsAndWomensHealth), a genome-scale metabolic model of Bacteroides intestinalis. It holds 6 reactions and 1 gene.
The model file names no subsystems; reactions are grouped by the subsystem or pathway that their identifiers have in BiGG, VMH, KEGG or MetaCyc, so a group may be only a fragment of its pathway.
Identifiers like bis:DXK01_021510 are KEGG genes, often of other species, which seem to stand in for this genome's matching genes.

reaction | equation | compartment | EC | gene rule | PMID
rxn13975_c: 2-(2'-methylthio)ethylmalate hydroxymutase | 2-(2'-Methylthio)ethylmalate ⇌ 3-(2'-Methylthio)ethylmalate | cytosol | 5.4.4.- | bis:DXK01_021510 | -
rxn14156_c: 2-(3'-methylthio)heptylmalate hydroxymutase | 2-(7'-Methylthio)heptylmalate ⇌ 3-(7'-Methylthio)heptylmalate | cytosol | 5.4.4.- | bis:DXK01_021510 | -
rxn14059_c: 2-(3'-methylthio)butylmalate hydroxymutase | 2-(4'-Methylthio)butylmalate ⇌ 3-(4'-Methylthio)butylmalate | cytosol | 5.4.4.- | bis:DXK01_021510 | -
rxn14278_c: 2-(3'-methylthio)pentylmalate hydroxymutase | 2-(5'-Methylthio)pentylmalate ⇌ 3-(5'-Methylthio)pentylmalate | cytosol | 5.4.4.- | bis:DXK01_021510 | -
rxn13995_c: 2-(3'-methylthio)hexylmalate hydroxymutase | 2-(6'-Methylthio)hexylmalate ⇌ 3-(6'-Methylthio)hexylmalate | cytosol | 5.4.4.- | bis:DXK01_021510 | -
rxn14248_c: 2-(3'-methylthio)propylmalate hydroxymutase | 2-(3'-Methylthio)propylmalate ⇌ 3-(3'-Methylthio)propylmalate | cytosol | 5.4.4.- | bis:DXK01_021510 | -